Arginine and proline metabolism in Fusobacterium gonidiaformans ATCC 25563
Subsystem of 469615.12 (emmamglass/ProbioticsAndWomensHealth), a genome-scale metabolic model of Fusobacterium gonidiaformans ATCC 25563. It holds 9 reactions and 10 genes.
The model file names no subsystems; reactions are grouped by the subsystem or pathway that their identifiers have in BiGG, VMH, KEGG or MetaCyc, so a group may be only a fragment of its pathway.
Gene identifiers with a prefix, such as ndp:E2C04_14660, appear to be sequence matches in KEGG and can belong to other species.

reaction | equation | compartment | EC | gene rule | PMID
rxn00002_c: Urea-1-carboxylate amidohydrolase | Allophanate + H2O + 3 H+ → 2 CO2 + 2 NH3 | cytosol | 3.5.1.54 | ndp:E2C04_14660 | -
rxn31977_c: Ornithine Decarboxylase | Ornithine + H+ → Putrescine + CO2 | cytosol | 4.1.1.17 | nsh:GXM_10276 | -
rxn28051_c: Carbamoyl-phosphate:L-ornithine carbamoyltransferase | Carbamoylphosphate + Ornithine → Citrulline + Phosphate + H+ | cytosol | 2.1.3.3 | stq:Spith_0607 | -
rxn35371_c: ARGDC | L-Arginine + H+ ⇌ Agmatine + CO2 | cytosol | 4.1.1.19 | fgo:C4N16_04880 | -
rxn02090_c: Creatinine iminohydrolase | Creatinine + H2O + H+ ⇌ N-Methylhydantoin + NH3 | cytosol | 3.5.4.1, 3.5.4.21 | loki:Lokiarch_40350 | -
rxn38142_c: 4-Guanidinobutanamide amidohydrolase | 4-Guanidinobutanamide + H2O → 4-Guanidinobutanoate + NH3 | cytosol | 3.5.1.4 | vei:Veis_0353 or lagg:B0E33_10030 | -
rxn01374_c: Creatinine amidohydrolase | Creatinine + H2O ⇌ Creatine | cytosol | 3.5.2.10 | crs:FQB35_12790 | -
rxn32253_c: L-erythro-4-Hydroxyglutamate:2-oxoglutarate aminotransferase | (2S,4R)-2-amino-4-hydroxypentanedioate + 2-Oxoglutarate ⇌ (2R)-2-hydroxy-4-oxopentanedioate + L-Glutamate | cytosol | 2.6.1.1, 2.6.1.23 | fgo:C4N16_04675 | -
rxn00933_c: Proline Racemase | L-Proline → D-Proline | cytosol | 5.1.1.4 | hdi:HDIA_0807 | -

Genes: ndp:E2C04_14660, nsh:GXM_10276, stq:Spith_0607, fgo:C4N16_04880, loki:Lokiarch_40350, vei:Veis_0353, lagg:B0E33_10030, crs:FQB35_12790, fgo:C4N16_04675, hdi:HDIA_0807